Purine catabolism in Streptococcus agalactiae LMG 15092
Subsystem of AGORA2 Streptococcus agalactiae LMG 15092, a genome-scale metabolic model of Streptococcus agalactiae LMG 15092, version 2.01. It holds 14 reactions and 17 genes.

1. 5aizc decarboxylase, EC 4.1.1.21
   5-amino-1-(5-phospho-D-ribosyl)imidazole-4-carboxylate + H+ -> 5-amino-1-(5-phospho-D-ribosyl)imidazole + CO2  (cytosol)
   Genes: (SAG0088_RS114205 and SAG0088_RS114210) or SAG0088_RS114210 or SAG0088_RS114205

2. 5-Hydroxyisourate amidohydrolase
   5-Hydroxyisourate + H2O <-> 5-Hydroxy-2-oxo-4-ureido-2,5-dihydro-1H-imidazole-5-carboxylate + H+  (cytosol)
   Genes: WP_000275479.1 or SAG0088_RS117730

3. Adenosine Deaminase, EC 3.5.4.4
   Adenosine + H2O + H+ -> Inosine + Ammonium  (cytosol)
   Genes: SAG0088_RS116845 or WP_000189639.1

4. Purine-Nucleoside Phosphorylase (Inosine), EC 2.4.2.1, 2.4.2.15
   Inosine + phosphate <-> Hypoxanthine + alpha-D-Ribose 1-phosphate  (cytosol)
   Genes: (SAG0088_RS112215 or SAG0088_RS112225) or (deoD or WP_000173383.1 or WP_001866071.1)

5. Purine-Nucleoside Phosphorylase (Deoxyinosine), EC 2.4.2.1, 2.4.2.4
   Deoxyinosine + phosphate <-> 2-Deoxy-D-ribose 1-phosphate + Hypoxanthine  (cytosol)
   Genes: (SAG0088_RS112215 or SAG0088_RS112225) or (WP_001866071.1 or WP_000173383.1 or deoD)

6. Purine-Nucleoside Phosphorylase (Deoxyadenosine), EC 2.4.2.1
   2-deoxyadenosine + phosphate <-> 2-Deoxy-D-ribose 1-phosphate + Adenine  (cytosol)
   Genes: (SAG0088_RS112215 or SAG0088_RS112225) or (deoD or WP_000173383.1 or WP_001866071.1)

7. Purine-Nucleoside Phosphorylase (Deoxyguanosine), EC 2.4.2.1, 2.4.2.4
   Deoxyguanosine + phosphate <-> 2-Deoxy-D-ribose 1-phosphate + Guanine  (cytosol)
   Genes: (SAG0088_RS112225 or SAG0088_RS112215) or (WP_001866071.1 or WP_000173383.1 or deoD)

8. Guanine Deaminase, EC 3.5.4.3
   Guanine + H2O + H+ -> Ammonium + Xanthine  (cytosol)
   Genes: WP_000189639.1 or SAG0088_RS116845

9. Xanthine hydrolysis
   H2O + Xanthine <-> 5-Ureido-4-imidazole carboxylate + H+  (cytosol)
   Genes: SAG0088_RS120370

10. xanthine phosphoribosyltransferase, EC 2.4.2.22, 2.4.2.8
   5-Phospho-alpha-D-ribose 1-diphosphate + Xanthine -> Diphosphate + Xanthosine 5-phosphate  (cytosol)
   Genes: (hpt or SAG0088_RS113415) or (QOR44_RS05425 or SAG0088_RS112695)

11. Purine-Nucleoside Phosphorylase (Guanosine), EC 2.4.2.1, 2.4.2.15
   Guanosine + phosphate <-> Guanine + alpha-D-Ribose 1-phosphate  (cytosol)
   Genes: (SAG0088_RS112225 or SAG0088_RS112215) or (WP_000173383.1 or WP_001866071.1 or deoD)

12. Purine nucleoside:orthophosphate ribosyltransferase
   Nebularine + phosphate <-> Purine + alpha-D-Ribose 1-phosphate  (cytosol)
   Genes: WP_000173383.1 or WP_001866071.1 or deoD

13. N-Formiminoglycine hydroxylase
   N-Formimidoylglycine <-> 4-Imidazolone + H2O + H+  (cytosol)
   Genes: SAG0088_RS120370

14. 5-Nucleotidase (IMP), EC 3.1.3.5, 3.1.3.99
   H2O + IMP -> Inosine + phosphate  (cytosol)
   Genes: SAG0088_RS113800